AGORA2 Escherichia coli TW00353: Reactions with no subsystem
Organism: Escherichia coli TW00353
36 reactions and 11 genes.

1. ATP synthase (four protons for one ATP), periplasmatic (ATPS4pp)
   ADP [cytosol] + 4 H+ [periplasm] + phosphate [cytosol] → ATP [cytosol] + H2O [cytosol] + 3 H+ [cytosol]

2. cytochrome oxidase bd (ubiquinol-8: 2 protons), periplasmatic (CYTBDpp)
   2 H+ [cytosol] + 0.5 O2 [cytosol] + Ubiquinol-8 [cytosol] → H2O [cytosol] + 2 H+ [periplasm] + Ubiquinone-8 [cytosol]

3. formate dehydrogenase (quinone-8: 2 protons), periplasmatic (FDH2pp)
   Formate [cytosol] + 3 H+ [cytosol] + Ubiquinone-8 [cytosol] → CO2 [cytosol] + 2 H+ [periplasm] + Ubiquinol-8 [cytosol]

4. FMNH2-dependent monooxygenase (FDMO), EC 1.14.14.5
   Reduced FMN + Isethionic acid + O2 → FMN + glycolaldehyde + H2O + H+ + Sulfite  (cytosol)
   Genes: BD92_RS17855

5. FMNH2-dependent monooxygenase (methanesulfonate) (FDMO2), EC 1.14.14.34, 1.14.14.5, 1.14.14.
   Reduced FMN + methanesulfonate + O2 → formaldehyde + FMN + H2O + H+ + Sulfite  (cytosol)
   Genes: BD92_RS17855

6. FMNH2-dependent monooxygenase (ethanesulfonate) (FDMO3)
   ethanesulfonate + Reduced FMN + O2 → Acetaldehyde + FMN + H2O + H+ + Sulfite  (cytosol)
   Genes: BD92_RS17855

7. FMNH2-dependent monooxygenase (butanesulfonate) (FDMO4), EC 1.14.14.5
   butanesulfonate + Reduced FMN + O2 → Butanal + FMN + H2O + H+ + Sulfite  (cytosol)
   Genes: BD92_RS17855

8. FMN-dependent monooxygenase (hexanesulfonate) (FDMO5)
   Reduced FMN + hexanesulfonate + O2 → FMN + H2O + H+ + hexanal + Sulfite  (cytosol)
   Genes: BD92_RS17855

9. FMNH2-dependent monooxygenase (sulfoacetate) (FDMO6)
   Reduced FMN + O2 + sulfoacetate → FMN + glyoxylate + H2O + H+ + Sulfite  (cytosol)
   Genes: BD92_RS17855

10. frdo (FRDO), EC 1.18.1.2
   Reduced ferredoxin + NADP+ → Oxidized ferredoxin + H+ + NADPH  (cytosol)
   Genes: BD92_RS02615

11. hydrogen:ferredoxin oxidoreductase (HYD4), EC 1.12.7.2
   Reduced ferredoxin → Oxidized ferredoxin + Hydrogen  (cytosol)

12. hydrogenase (ubiquinone-8: 2 protons), periplasmatic (HYD1pp)
   Hydrogen [cytosol] + 2 H+ [cytosol] + Ubiquinone-8 [cytosol] → 2 H+ [periplasm] + Ubiquinol-8 [cytosol]

13. Hydrogenase (menaquinone8: 2 protons), periplasmatic (HYD2pp)
   Hydrogen [cytosol] + 2 H+ [cytosol] + Menaquinone 8 [cytosol] → 2 H+ [periplasm] + Menaquinol 8 [cytosol]

14. Cytochrome oxidase, proton pump (Menaquinol), periplasmatic (CYOmqpp)
   4 H+ [cytosol] + Menaquinol 8 [cytosol] + 0.5 O2 [cytosol] → H2O [cytosol] + 4 H+ [periplasm] + Menaquinone 8 [cytosol]

15. NADH dehydrogenase (menaquinone-8 & 0 protons) (NADH10), EC 1.6.5.3
   H+ + Menaquinone 8 + NADH → Menaquinol 8 + NAD+  (cytosol)
   Genes: BD92_RS16740

16. cytochrome oxidase bd (menaquinol-8: 2 protons), periplasmatic (CYTBD2pp)
   2 H+ [cytosol] + Menaquinol 8 [cytosol] + 0.5 O2 [cytosol] → H2O [cytosol] + 2 H+ [periplasm] + Menaquinone 8 [cytosol]

17. bio1
   0.0079397 10-Formyltetrahydrofolate + 0.0079397 2-Demethylmenaquinone 8 + 0.0079397 5-Methyltetrahydrofolate + 0.0079397 acyl carrier protein + 0.0018061 Peptidoglycan polymer (n subunits) + 0.0079397 Adenosylcobalamin + 0.26756 L-alanine + 0.0079397 S-Adenosyl-L-methionine + 0.1934 L-arginine + 0.14833 L-asparagine + 0.14833 L-aspartate + 41.2914 ATP + 0.0079397 calcium(2+) + 0.0079397 Chloride + 0.0085871 cardiolipin (tetraoctadecanoyl, n-C18:0) + 0.0085871 cardiolipin (14-methyl-hexadecanoyl, anteiso-C17) + 0.0085871 cardiolipin (15-methyl-hexadecanoyl, iso-C17) + 0.0079397 CoA + 0.0079397 Co2+ + 0.025039 core oligosaccharide lipid A + 0.026124 CTP + 0.0079397 Cu2+ + 0.056954 L-cysteine + 0.013329 dATP + 0.013544 dCTP + 0.013544 dGTP + DNA replication + 0.013329 dTTP + 0.0079397 FAD + 0.0079397 Fe2+ + 0.0079397 Fe3+ + 0.261 L-glutamine + 0.261 L-glutamate + 0.40933 Glycine + 0.0079397 Reduced glutathione + 0.042403 GTP + 41.257 H+ + 0.081948 L-histidine + 0.27043 L-isoleucine + 0.0079397 potassium + 0.02504 KDO(2)-lipid IV(A) with laurate + 0.34746 L-leucine + 0.3237 L-lysine + 0.1135 L-methionine + 0.0079397 magnesium + 0.0079397 Mn2+ + 0.0079397 Menaquinone 8 + 0.0079397 NAD+ + 0.0079397 NADP+ + 0.0085871 phosphatidylethanolamine (dioctadecanoyl, n-C18:0) + 0.0085871 Phosphatidylethanolamine (14-methyl-hexadecanoyl, anteiso-C17) + 0.0085871 Phosphatidylethanolamine (15-methyl-hexadecanoyl, iso-C17) + 0.0085871 Phosphatidylglycerol (dioctadecanoyl, n-C18:0) + 0.0085871 Phosphatidylglycerol (14-methyl-hexadecanoyl, anteiso-C17) + 0.0085871 Phosphatidylglycerol (15-methyl-hexadecanoyl, iso-C17) + 0.17619 L-phenylalanine + 0.0079397 Protoheme + 0.16103 L-proline + Protein biosynthesis + 0.0079397 Putrescine + 0.0079397 Pyridoxal 5-phosphate + 0.0079397 Ubiquinone-8 + 0.0079397 Riboflavin + RNA transcription + 0.21675 L-serine + 0.0079397 Siroheme + 0.0079397 sulfate + 0.0079397 Spermidine + 0.0079397 5,6,7,8-Tetrahydrofolate + 0.0079397 Thiamine diphosphate + 0.18684 L-threonine + 0.054496 L-tryptophan + 0.11104 L-tyrosine + 0.0018061 Undecaprenyl diphosphate + 0.028225 UTP + 0.30772 L-valine + 0.0079397 Zinc → 0.0072242 Peptidoglycan polymer (n-1 subunits) + 41.257 ADP + 0.0079397 apoprotein + Produced biomass + 0.0079397 Cobinamide + 0.0079397 5,6-Dimethylbenzimidazole + 45.354 H2O + 41.2491 phosphate + 0.18489 Diphosphate  (cytosol)

18. Dimethyl sulfoxide reductase (Menaquinol 8) (DMSOR1), EC 1.8.5.3
   Dimethyl sulfoxide + Menaquinol 8 → Dimethyl sulfide + H2O + Menaquinone 8  (cytosol)
   Genes: BD92_RS18090 and BD92_RS18080 and BD92_RS18085

19. Dimethyl sulfoxide reductase (Menaquinol), periplasmatic (DMSORmqpp)
   Dimethyl sulfoxide [periplasm] + Menaquinol 8 [cytosol] → Dimethyl sulfide [periplasm] + H2O [periplasm] + Menaquinone 8 [cytosol]

20. Ammonia-forming cytochrome c nitrite reductase, periplasmic (Menaquinol), periplasmatic (NO2rPmqpp)
   2 H+ [periplasm] + 3 Menaquinol 8 [cytosol] + Nitrite [periplasm] → 2 H2O [periplasm] + 3 Menaquinone 8 [cytosol] + Ammonium [periplasm]

21. Nitrate reductase (Menaquinol-8), periplasmatic (NO3R2pp)
   2 H+ [cytosol] + Menaquinol 8 [cytosol] + Nitrate [cytosol] → H2O [cytosol] + 2 H+ [periplasm] + Menaquinone 8 [cytosol] + Nitrite [cytosol]

22. Cytochrome c nitrite reductase (NTRIR5), EC 1.7.2.2
   6 Ferricytochrome c + 2 H2O + Ammonium ⇌ 6 Ferrocytochrome C + 8 H+ + Nitrite  (cytosol)
   Genes: BD92_RS01925

23. Respiratory nitrate reductase, periplasmic (Menaquinol), periplasmatic (NO3rPmqpp)
   Menaquinol 8 [cytosol] + Nitrate [periplasm] → H2O [periplasm] + Menaquinone 8 [cytosol] + Nitrite [periplasm]

24. Ammonia-forming cytochrome c nitrite reductase, periplasmic (Ubiquinol), periplasmatic (NO2rPuqpp)
   2 H+ [periplasm] + Nitrite [periplasm] + 3 Ubiquinol-8 [cytosol] → 2 H2O [periplasm] + Ammonium [periplasm] + 3 Ubiquinone-8 [cytosol]

25. Trimethylamine N-oxide reductase (menaquinol 8) (TMAOR1), EC 1.6.6.9
   H+ + Menaquinol 8 + Trimethylamine N-oxide → H2O + Menaquinone 8 + trimethylamine  (cytosol)
   Genes: BD92_RS18090 and BD92_RS18080 and BD92_RS18085

26. Trimethylamine N-oxide reductase menaquinol 8 (extracellular) irreversible, periplasmatic (TMAOR1epp)
   H+ [periplasm] + Menaquinol 8 [cytosol] + Trimethylamine N-oxide [periplasm] → H2O [periplasm] + Menaquinone 8 [cytosol] + trimethylamine [periplasm]

27. Trimethylamine N-oxide reductase demethylmenaquinol 8 (extracellular), periplasmatic (TMAOR2epp)
   2-Demethylmenaquinol 8 [cytosol] + H+ [periplasm] + Trimethylamine N-oxide [periplasm] ⇌ 2-Demethylmenaquinone 8 [cytosol] + H2O [periplasm] + trimethylamine [periplasm]

28. Hydrogenase (Demethylmenaquinone-8: 2 protons) (HYD3), EC 1.12.99.6
   2-Demethylmenaquinone 8 + Hydrogen → 2-Demethylmenaquinol 8  (cytosol)
   Genes: (BD92_RS17565 or BD92_RS07355) and (BD92_RS07340 or BD92_RS17570)

29. Dimethyl sulfoxide reductase (Demethylmenaquinol 8) (DMSOR2), EC 1.8.5.3
   2-Demethylmenaquinol 8 + Dimethyl sulfoxide → 2-Demethylmenaquinone 8 + Dimethyl sulfide + H2O  (cytosol)
   Genes: BD92_RS18080 and BD92_RS18090 and BD92_RS18085

30. NADH dehydrogenase (demethylmenaquinone-8 & 0 protons) (NADH9), EC 1.6.5.3
   2-Demethylmenaquinone 8 + H+ + NADH → 2-Demethylmenaquinol 8 + NAD+  (cytosol)
   Genes: BD92_RS16740

31. Dimethyl sulfoxide reductase (2-demethylmenaquinone), periplasmatic (DMSORdmqpp)
   2-Demethylmenaquinol 8 [cytosol] + Dimethyl sulfoxide [periplasm] → 2-Demethylmenaquinone 8 [cytosol] + Dimethyl sulfide [periplasm] + H2O [periplasm]

32. Trimethylamine N-oxide reductase (demethylmenaquinol 8) (TMAOR2), EC 1.6.6.9
   2-Demethylmenaquinol 8 + H+ + Trimethylamine N-oxide → 2-Demethylmenaquinone 8 + H2O + trimethylamine  (cytosol)
   Genes: BD92_RS18080 and BD92_RS18090 and BD92_RS18085

33. NADH dehydrogenase (ubiquinone-8 ) (NADH5), EC 1.6.5.3
   H+ + NADH + Ubiquinone-8 → NAD+ + Ubiquinol-8  (cytosol)
   Genes: BD92_RS16740

34. NADH dehydrogenase (ubiquinone-8 & 3.5 protons), periplasmatic (NADH6pp)
   4.5 H+ [cytosol] + NADH [cytosol] + Ubiquinone-8 [cytosol] → 3.5 H+ [periplasm] + NAD+ [cytosol] + Ubiquinol-8 [cytosol]

35. Nitrate reductase (Ubiquinol-8), periplasmatic (NO3R1pp)
   2 H+ [cytosol] + Nitrate [cytosol] + Ubiquinol-8 [cytosol] → H2O [cytosol] + 2 H+ [periplasm] + Nitrite [cytosol] + Ubiquinone-8 [cytosol]

36. Respiratory nitrate reductase, periplasmic (Ubiquinol), periplasmatic (NO3rPuqpp)
   Nitrate [periplasm] + Ubiquinol-8 [cytosol] → H2O [periplasm] + Nitrite [periplasm] + Ubiquinone-8 [cytosol]